Nucleotide interconversion in Lactobacillus ultunensis DSM 16047
Subsystem of AGORA 1.03 Lactobacillus ultunensis DSM 16047, a genome-scale metabolic model of Lactobacillus ultunensis DSM 16047. It holds 62 reactions and 26 genes.

1. 2,3-Cyclic UMP 3-nucleotidohydrolase (23PDE2)
   2,3-cyclic UMP(1-) + Water -> 3-UMP(2-) + proton  (cytosol)
   Genes: 525365.3.peg.262

2. 2,3-Cyclic CMP 3-nucleotidohydrolase (23PDE4)
   2,3-Cyclic CMP + Water -> 3-cmp + proton  (cytosol)
   Genes: 525365.3.peg.262

3. 2,3-Cyclic AMP 3-nucleotidohydrolase (23PDE7)
   2,3-Cyclic AMP + Water -> 3-AMP(2-) + proton  (cytosol)
   Genes: 525365.3.peg.262

4. 2,3-Cyclic GMP 3-nucleotidohydrolase (23PDE9)
   2,3-Cyclic GMP + Water -> 3-GMP + proton  (cytosol)
   Genes: 525365.3.peg.262

5. Adenylate Kinase (ADK1), EC 2.7.4.3
   AMP + ATP <-> 2 ADP  (cytosol)
   Genes: 525365.3.peg.1773

6. Adentylate Kinase (GTP) (ADK3), EC 2.7.4.10, 2.7.4.4
   AMP + GTP <-> ADP + GDP  (cytosol)
   Genes: 525365.3.peg.1773

7. Adenylate Cyclase (ADNCYC), EC 4.6.1.1
   ATP -> 3,5-cyclic AMP(1-) + Diphosphate  (cytosol)
   Genes: 525365.3.peg.701

8. ADPribose Diphosphatase (ADPRDP), EC 3.6.1.13
   ADPribose + Water -> AMP + 2 proton + alpha-D-Ribose 5-phosphate  (cytosol)
   Genes: 525365.3.peg.134

9. 3, 5-Bisphosphate Nucleotidase (BPNT), EC 3.1.3.7, 3.1.3.97
   Water + adenosine 3,5-bismonophosphate(4-) -> AMP + hydrogenphosphate  (cytosol)

10. ATPcytidine 5-Phosphotransferase (CYTDK1), EC 2.7.1.213, 2.7.1.48
   ATP + Cytidine -> ADP + CMP + proton  (cytosol)
   Genes: 525365.3.peg.625

11. cytidine kinase (GTP) (CYTDK2), EC 2.7.1.213, 2.7.1.48
   Cytidine + GTP -> CMP + GDP + proton  (cytosol)
   Genes: 525365.3.peg.625

12. Cytidylate Kinase (CMP) (CYTK1), EC 2.7.4.14, 2.7.4.25
   ATP + CMP <-> ADP + CDP  (cytosol)
   Genes: 525365.3.peg.275

13. adenylate kinase (CTP) (ADK5)
   AMP + CTP <-> ADP + CDP  (cytosol)
   Genes: 525365.3.peg.1773

14. Nucleoside-Diphosphate Kinase (ATP:CDP) (NDPK3), EC 2.7.4.6
   ATP + CDP <-> ADP + CTP  (cytosol)

15. ribonucleoside-triphosphate reductase (CTP) (RNTR3), EC 1.17.4.2
   CTP + Reduced thioredoxin -> dCTP + Water + Oxidized thioredoxin  (cytosol)
   Genes: 525365.3.peg.1949

16. adenylate kinase (dCTP) (ADK8)
   AMP + dCTP <-> ADP + dCDP  (cytosol)
   Genes: 525365.3.peg.1773

17. Cytidylate Kinase (dCMP) (CYTK2), EC 2.7.4.13, 2.7.4.14, 2.7.4.25
   ATP + dCMP <-> ADP + dCDP  (cytosol)
   Genes: 525365.3.peg.275

18. Nucleoside-Diphosphate Kinase (ATP:dCDP) (NDPK7), EC 2.7.4.6
   ATP + dCDP <-> ADP + dCTP  (cytosol)

19. Ribonucleoside-Diphosphate Reductase (CDP) (RNDR3), EC 1.17.4.1
   CDP + Reduced thioredoxin -> dCDP + Water + Oxidized thioredoxin  (cytosol)
   Genes: 525365.3.peg.917 and 525365.3.peg.918

20. Deoxyadenosine Deaminase (DADA), EC 3.5.4.4
   2-deoxyadenosine + Water + proton -> Deoxyinosine + Ammonium  (cytosol)
   Genes: 525365.3.peg.1523

21. Deoxyadenosine Kinase (DADNK), EC 2.7.1.145, 2.7.1.74, 2.7.1.76
   ATP + 2-deoxyadenosine -> ADP + dAMP(2-) + proton  (cytosol)
   Genes: (525365.3.peg.1112 and 525365.3.peg.1113) or (525365.3.peg.1112 and 525365.3.peg.1113)

22. ATP:AMP Phosphotransferase Ec:2.7.4.11 (r0345)
   ATP + dAMP(2-) <-> ADP + dADP  (cytosol)
   Genes: 525365.3.peg.1773

23. adenylate kinase (dATP) (ADK7)
   AMP + dATP <-> ADP + dADP  (cytosol)
   Genes: 525365.3.peg.1773

24. guanylate kinase (GMPdATP) (GK2), EC 2.7.4.8
   dATP + GMP <-> dADP + GDP  (cytosol)
   Genes: 525365.3.peg.923 or 525365.3.peg.93

25. Nucleoside-Diphosphate Kinase (ATP:dADP) (NDPK8), EC 2.7.4.6
   ATP + dADP <-> ADP + dATP  (cytosol)

26. Deoxyuridine Kinase (ATP:Deoxyuridine) (DURIK1), EC 2.7.1.145, 2.7.1.21
   ATP + Deoxyuridine -> ADP + dUMP + proton  (cytosol)
   Genes: 525365.3.peg.1378

27. Thymidylate Synthase (TMDS), EC 2.1.1.45
   dUMP + 5,10-Methylenetetrahydrofolate -> 7,8-Dihydrofolate + dTMP  (cytosol)
   Genes: 525365.3.peg.208

28. DTMP Kinase (DTMPK), EC 2.7.4.12, 2.7.4.13, 2.7.4.9
   ATP + dTMP -> ADP + dTDP  (cytosol)
   Genes: 525365.3.peg.1833

29. adenylate kinase (dTTP) (ADK10)
   AMP + dTTP <-> ADP + dTDP  (cytosol)
   Genes: 525365.3.peg.1773

30. Nucleoside-Diphosphate Kinase (ATP:dTDP) (NDPK4), EC 2.7.4.6
   ATP + dTDP <-> ADP + dTTP  (cytosol)

31. ATP:dUMP Phosphotransferase (URIDK3)
   ATP + dUMP <-> ADP + dUDP  (cytosol)
   Genes: 525365.3.peg.1307

32. adenylate kinase (dUTP) (ADK11)
   AMP + dUTP <-> ADP + dUDP  (cytosol)
   Genes: 525365.3.peg.1773

33. Nucleoside-Diphosphate Kinase (ATP:dUDP) (NDPK6), EC 2.7.4.6
   ATP + dUDP <-> ADP + dUTP  (cytosol)

34. Guanosine ribohydrolase (GNNUC), EC 3.2.2.1, 3.2.2.8
   Guanosine + Water -> Guanine + D-ribose  (cytosol)
   Genes: 525365.3.peg.182 or 525365.3.peg.635

35. Inosine hydrolase (INSH), EC 3.2.2.1, 3.2.2.2, 3.2.2.8
   Water + Inosine -> Hypoxanthine + D-ribose  (cytosol)
   Genes: 525365.3.peg.182 or 525365.3.peg.635

36. Nucleoside-Diphosphate Kinase (ATP:GDP) (NDPK1), EC 2.7.4.6
   ATP + GDP <-> ADP + GTP  (cytosol)

37. Nucleoside-Diphosphate Kinase (ATP:UDP) (NDPK2), EC 2.7.4.6
   ATP + UDP <-> ADP + UTP  (cytosol)

38. CTP Synthase (NH3) (CTPS1), EC 6.3.4.2
   ATP + Ammonium + UTP -> ADP + CTP + 2 proton + hydrogenphosphate  (cytosol)
   Genes: 525365.3.peg.1687

39. UTPcytidine 5-phosphotransferase (CYTDK4)
   Cytidine + UTP -> CMP + proton + UDP  (cytosol)
   Genes: 525365.3.peg.625

40. ribonucleoside-triphosphate reductase (UTP) (RNTR4), EC 1.17.4.2
   Reduced thioredoxin + UTP -> dUTP + Water + Oxidized thioredoxin  (cytosol)
   Genes: 525365.3.peg.1949

41. Uridine triphosphate:AMP phosphotransferase (UTPATPT)
   AMP + UTP <-> ADP + UDP  (cytosol)
   Genes: 525365.3.peg.1773

42. Ribonucleoside-Diphosphate Reductase (ADP) (RNDR1), EC 1.17.4.1
   ADP + Reduced thioredoxin -> dADP + Water + Oxidized thioredoxin  (cytosol)
   Genes: 525365.3.peg.917 and 525365.3.peg.918

43. Ribonucleoside-Diphosphate Reductase (GDP) (RNDR2), EC 1.17.4.1
   GDP + Reduced thioredoxin -> dGDP + Water + Oxidized thioredoxin  (cytosol)
   Genes: 525365.3.peg.917 and 525365.3.peg.918

44. adenylate kinase (dGTP) (ADK9)
   AMP + dGTP <-> ADP + dGDP  (cytosol)
   Genes: 525365.3.peg.1773

45. Deoxyguanylate Kinase (dGMP:ATP) (DGK1), EC 2.7.4.12, 2.7.4.13, 2.7.4.8
   ATP + dGMP <-> ADP + dGDP  (cytosol)
   Genes: 525365.3.peg.923 or 525365.3.peg.93

46. Nucleoside-Diphosphate Kinase (ATP:dGDP) (NDPK5), EC 2.7.4.6
   ATP + dGDP <-> ADP + dGTP  (cytosol)

47. Nucleoside triphosphate tripolyhydrolase (NTPTP1), EC 3.1.5.1
   dGTP + Water -> Deoxyguanosine + triphosphate(5-)  (cytosol)
   Genes: 525365.3.peg.1684

48. ATP:Deoxyguanosine 5-Phosphotransferase (r0456)
   ATP + Deoxyguanosine -> ADP + dGMP + proton  (cytosol)
   Genes: (525365.3.peg.1112 and 525365.3.peg.1113) or (525365.3.peg.1112 and 525365.3.peg.1113)

49. adenylate kinase (Inorganic triphosphate) (ADK2), EC 2.7.4.3
   AMP + triphosphate(5-) <-> ADP + Diphosphate  (cytosol)
   Genes: 525365.3.peg.1773

50. Ribonucleoside-Diphosphate Reductase (UDP) (RNDR4), EC 1.17.4.1
   Reduced thioredoxin + UDP -> dUDP + Water + Oxidized thioredoxin  (cytosol)
   Genes: 525365.3.peg.917 and 525365.3.peg.918

51. ribonucleoside-triphosphate reductase (ATP) (RNTR1), EC 1.17.4.2
   ATP + Reduced thioredoxin -> dATP + Water + Oxidized thioredoxin  (cytosol)
   Genes: 525365.3.peg.1949

52. ribonucleoside-triphosphate reductase (GTP) (RNTR2), EC 1.17.4.2
   GTP + Reduced thioredoxin -> dGTP + Water + Oxidized thioredoxin  (cytosol)
   Genes: 525365.3.peg.1949

53. Thymidine Kinase (ATP:Thymidine) (TMDK1), EC 2.7.1.145, 2.7.1.21
   ATP + Thymidine -> ADP + dTMP + proton  (cytosol)
   Genes: 525365.3.peg.1378

54. UMP Kinase (UMPK), EC 2.7.4.14, 2.7.4.22, 2.7.4.4
   ATP + UMP <-> ADP + UDP  (cytosol)
   Genes: 525365.3.peg.1307

55. Xanthosine hydrolase (XTSNH), EC 3.2.2.1
   Water + xanthosine -> D-ribose + Xanthine  (cytosol)
   Genes: 525365.3.peg.182 or 525365.3.peg.635

56. Adenylosuccinate Synthase (ADSS), EC 6.3.4.4
   L-aspartate(1-) + GTP + IMP -> N6-(1,2-Dicarboxyethyl)-AMP + GDP + 2 proton + hydrogenphosphate  (cytosol)
   Genes: 525365.3.peg.795

57. ITPcytidine 5-phosphotransferase (CYTDK3)
   Cytidine + ITP(3-) -> CMP + proton + IDP(3-)  (cytosol)
   Genes: 525365.3.peg.275

58. Nucleoside-Diphosphate Kinase (ATP:IDP) (NDPK9), EC 2.7.4.6
   ATP + IDP(3-) <-> ADP + ITP(3-)  (cytosol)

59. Guanylate Kinase (GMP:ATP) (GK1), EC 2.7.4.8
   ATP + GMP <-> ADP + GDP  (cytosol)
   Genes: 525365.3.peg.923 or 525365.3.peg.93

60. GMP Reductase (GMPR), EC 1.7.1.7
   GMP + 2 proton + Nicotinamide adenine dinucleotide phosphate - reduced -> IMP + Nicotinamide adenine dinucleotide phosphate + Ammonium  (cytosol)
   Genes: 525365.3.peg.794

61. IMP Dehydrogenase (IMPD), EC 1.1.1.205
   Water + IMP + Nicotinamide adenine dinucleotide -> proton + Nicotinamide adenine dinucleotide - reduced + Xanthosine 5-phosphate  (cytosol)
   Genes: 525365.3.peg.1625

62. GMP Synthase (GMPS2), EC 6.3.5.2
   ATP + L-glutamine + Water + Xanthosine 5-phosphate -> AMP + L-glutamate(1-) + GMP + 2 proton + Diphosphate  (cytosol)
   Genes: 525365.3.peg.1694